GCA_000156175.1 (dienerlab/2026_strain_course): S-methyl-5-thio-alpha-D-ribose 1-phosphate degradation II
Organism: an organism or community that the file does not name
3 reactions and 2 genes.

1. O-acetyl-L-homoserine:methanethiol 3-amino-3-carboxypropyltransferase (rxn00453_c0), EC 2.5.1.49
   MTTL + O-Acetyl-L-homoserine -> H+ + L-Methionine + Acetate  (cytosol)
   Genes: GG692710_1_184

2. O-acetyl-L-homoserine:hydrogen sulfide S-(3-amino-3-carboxypropyl)transferase (rxn00952_c0), EC 2.5.1.49
   O-Acetyl-L-homoserine + H2S -> Acetate + Homocysteine  (cytosol)
   Genes: GG692710_1_184

3. O3-acetyl-L-serine:thiosulfate 2-amino-2-carboxyethyltransferase (reducing, L-cysteine-forming) (rxn05733_c0), EC 2.5.1.47
   O-Acetyl-L-serine + H2S2O3 + trdrd -> H+ + Acetate + L-Cysteine + trdox + Sulfite  (cytosol)
   Genes: GG692710_1_184 or GG692710_1_5

Genes: GG692710_1_184, GG692710_1_5